One subsystem of Vibrio-natriegens-CCUG16371-M9 (27410/27410-2020-group-project-group-7_vibrio-natriegens), a genome-scale metabolic model of Vibrio natriegens: 61 reactions and 37 genes.
The model file names no subsystems; reactions are grouped by the subsystem or pathway that their identifiers have in BiGG, VMH, KEGG or MetaCyc, so a group may be only a fragment of its pathway.

1. Acyl-CoA dehydrogenase (butanoyl-CoA), EC 1.3.99.3
   Butanoyl-CoA + FAD <=> Crotonoyl-CoA + FADH2  (cytosol)
   Genes: WP_065302223.1 or WP_065302762.1 or WP_065303705.1

2. 3-hydroxyacyl-CoA dehydratase (3-hydroxybutanoyl-CoA), EC 4.2.1.55
   (S)-3-Hydroxybutanoyl-CoA <=> Crotonoyl-CoA + H2O  (cytosol)
   Genes: WP_014230439.1 or WP_065302723.1 or WP_065303461.1 or WP_065303704.1

3. Acyl-CoA dehydrogenase (hexanoyl-CoA), EC 1.3.99.3
   FAD + Hexanoyl-CoA (n-C6:0CoA) <=> FADH2 + Trans-Hex-2-enoyl-CoA  (cytosol)
   Genes: WP_065302223.1 or WP_065302762.1 or WP_065303705.1

4. 3-hydroxyacyl-CoA dehydratase (3-hydroxyhexanoyl-CoA), EC 4.2.1.74
   (S)-3-Hydroxyhexanoyl-CoA <=> H2O + Trans-Hex-2-enoyl-CoA  (cytosol)
   Genes: WP_014230439.1 or WP_065302723.1 or WP_065303461.1 or WP_065303704.1

5. Acyl-CoA dehydrogenase (octanoyl-CoA), EC 1.3.99.3
   FAD + Octanoyl-CoA (n-C8:0CoA) <=> FADH2 + Trans-Oct-2-enoyl-CoA  (cytosol)
   Genes: WP_065302223.1 or WP_065302762.1 or WP_065303705.1

6. 3-hydroxyacyl-CoA dehydratase (3-hydroxyoctanoyl-CoA), EC 4.2.1.74
   (S)-3-Hydroxyoctanoyl-CoA <=> H2O + Trans-Oct-2-enoyl-CoA  (cytosol)
   Genes: WP_014230439.1 or WP_065302723.1 or WP_065303461.1 or WP_065303704.1

7. Acyl-CoA dehydrogenase (dodecanoyl-CoA), EC 1.3.99.3
   Dodecanoyl-CoA (n-C12:0CoA) + FAD => Trans-Dodec-2-enoyl-CoA + FADH2  (cytosol)
   Genes: WP_065302223.1 or WP_065302762.1 or WP_065303705.1

8. 3-hydroxyacyl-CoA dehydratase (3-hydroxydodecanoyl-CoA), EC 4.2.1.74
   (S)-3-Hydroxydodecanoyl-CoA <=> Trans-Dodec-2-enoyl-CoA + H2O  (cytosol)
   Genes: WP_014230439.1 or WP_065302723.1 or WP_065303461.1 or WP_065303704.1

9. Acyl-CoA dehydrogenase (tetradecanoyl-CoA), EC 1.3.99.3
   FAD + Tetradecanoyl-CoA (n-C14:0CoA) <=> FADH2 + Trans-Tetradec-2-enoyl-CoA  (cytosol)
   Genes: WP_065302223.1 or WP_065302762.1 or WP_065303705.1

10. 3-cis-2-trans-enoyl-CoA isomerase, EC 5.3.3.8
   Tetradecenoyl-CoA (n-C14:1CoA) <=> Trans-Tetradec-2-enoyl-CoA  (cytosol)
   Genes: WP_014230439.1 or WP_014230768.1 or WP_065303461.1 or WP_065303704.1

11. 3-hydroxyacyl-CoA dehydratase (3-hydroxytetradecanoyl-CoA), EC 4.2.1.74
   (S)-3-Hydroxytetradecanoyl-CoA <=> H2O + Trans-Tetradec-2-enoyl-CoA  (cytosol)
   Genes: WP_014230439.1 or WP_065302723.1 or WP_065303461.1 or WP_065303704.1

12. Acyl-CoA dehydrogenase (octadecanoyl-CoA)
   FAD + Stearoyl-CoA (n-C18:0CoA) <=> FADH2 + Trans-Octadec-2-enoyl-CoA  (cytosol)
   Genes: WP_065302762.1 or WP_065303705.1

13. 3-cis-2-trans-enoyl-CoA isomerase, EC 5.3.3.8
   Octadecenoyl-CoA (n-C18:1CoA) <=> Trans-Octadec-2-enoyl-CoA  (cytosol)
   Genes: WP_014230439.1 or WP_014230768.1 or WP_065303461.1 or WP_065303704.1

14. 3-hydroxyacyl-CoA dehydratase (3-hydroxyoctadecanoyl-CoA), EC 4.2.1.134
   (S)-3-Hydroxyoctadecanoyl-CoA <=> H2O + Trans-Octadec-2-enoyl-CoA  (cytosol)
   Genes: WP_014230439.1 or WP_065302723.1 or WP_065303461.1 or WP_065303704.1

15. 3-cis-2-trans-enoyl-CoA isomerase, EC 5.3.3.8
   Hexadecenoyl-CoA (n-C16:1CoA) <=> Trans-Hexadec-2-enoyl-CoA  (cytosol)
   Genes: WP_014230439.1 or WP_014230768.1 or WP_065303461.1 or WP_065303704.1

16. Acyl-CoA dehydrogenase (hexadecanoyl-CoA), EC 1.3.99.3
   FAD + Palmitoyl-CoA (n-C16:0CoA) <=> FADH2 + Trans-Hexadec-2-enoyl-CoA  (cytosol)
   Genes: WP_065302223.1 or WP_065302762.1 or WP_065303705.1

17. 3-hydroxyacyl-CoA dehydratase (3-hydroxyhexadecanoyl-CoA), EC 4.2.1.74
   (S)-3-Hydroxyhexadecanoyl-CoA <=> H2O + Trans-Hexadec-2-enoyl-CoA  (cytosol)
   Genes: WP_014230439.1 or WP_065302723.1 or WP_065303461.1 or WP_065303704.1

18. Acetyl-CoA C-acetyltransferase, EC 2.3.1.9
   2 Acetyl-CoA <=> Acetoacetyl-CoA + CoA  (cytosol)
   Genes: WP_014232629.1 or WP_020333587.1 or WP_031779209.1 or WP_065303378.1

19. 3-hydroxyacyl-CoA dehydrogenase (acetoacetyl-CoA), EC 1.1.1.35
   Acetoacetyl-CoA + H+ + NADH <=> (S)-3-Hydroxybutanoyl-CoA + NAD+  (cytosol)
   Genes: WP_014230439.1 or WP_065302723.1

20. 3-hydroxyacyl-CoA dehydrogenase (acetoacetyl-CoA), EC 1.1.1.35
   (S)-3-Hydroxybutanoyl-CoA + NAD+ => Acetoacetyl-CoA + H+ + NADH  (cytosol)
   Genes: WP_014230439.1 or WP_014230768.1 or WP_065302723.1

21. 3-ketoacyl-CoA thiolase, EC 2.3.1.9
   Acetoacetyl-CoA + CoA => 2 Acetyl-CoA  (cytosol)
   Genes: WP_014232629.1 or WP_020333587.1 or WP_065303460.1

22. Acetyl-CoA C-acyltransferase (butanoyl-CoA) (r), EC 2.3.1.9
   Acetyl-CoA + Butanoyl-CoA <=> 3-Oxohexanoyl-CoA + CoA  (cytosol)
   Genes: WP_014232629.1 or WP_020333587.1 or WP_031779209.1

23. 3-hydroxyacyl-CoA dehydrogenase (3-oxohexanoyl-CoA), EC 1.1.1.35
   3-Oxohexanoyl-CoA + H+ + NADH <=> (S)-3-Hydroxyhexanoyl-CoA + NAD+  (cytosol)
   Genes: WP_014230439.1 or WP_065302723.1

24. 3-hydroxyacyl-CoA dehydrogenase (3-oxohexanoyl-CoA), EC 1.1.1.35
   (S)-3-Hydroxyhexanoyl-CoA + NAD+ => 3-Oxohexanoyl-CoA + H+ + NADH  (cytosol)
   Genes: WP_014230439.1 or WP_014230768.1 or WP_065302723.1

25. Acetyl-CoA C-acyltransferase (hexanoyl-CoA) (r), EC 2.3.1.9
   Acetyl-CoA + Hexanoyl-CoA (n-C6:0CoA) <=> 3-Oxooctanoyl-CoA + CoA  (cytosol)
   Genes: WP_014232629.1 or WP_020333587.1

26. 3-hydroxyacyl-CoA dehydrogenase (3-oxooctanoyl-CoA), EC 1.1.1.35
   3-Oxooctanoyl-CoA + H+ + NADH <=> (S)-3-Hydroxyoctanoyl-CoA + NAD+  (cytosol)
   Genes: WP_014230439.1 or WP_065302723.1

27. 3-hydroxyacyl-CoA dehydrogenase (3-oxooctanoyl-CoA), EC 1.1.1.35
   (S)-3-Hydroxyoctanoyl-CoA + NAD+ => 3-Oxooctanoyl-CoA + H+ + NADH  (cytosol)
   Genes: WP_014230439.1 or WP_014230768.1 or WP_065302723.1

28. Acetyl-CoA C-acyltransferase (octanoyl-CoA) (r), EC 2.3.1.9
   Acetyl-CoA + Octanoyl-CoA (n-C8:0CoA) <=> 3-Oxodecanoyl-CoA + CoA  (cytosol)
   Genes: WP_014232629.1 or WP_020333587.1

29. 3-hydroxyacyl-CoA dehydrogenase (3-oxodecanoyl-CoA), EC 1.1.1.35
   3-Oxodecanoyl-CoA + H+ + NADH <=> (S)-3-Hydroxydecanoyl-CoA + NAD+  (cytosol)
   Genes: WP_014230439.1 or WP_065302723.1

30. 3-hydroxyacyl-CoA dehydratase (3-hydroxydecanoyl-CoA), EC 4.2.1.74
   (S)-3-Hydroxydecanoyl-CoA <=> Trans-Dec-2-enoyl-CoA + H2O  (cytosol)
   Genes: WP_014230439.1 or WP_065302723.1 or WP_065303461.1 or WP_065303704.1

31. Acyl-CoA dehydrogenase (decanoyl-CoA), EC 1.3.99.3
   Decanoyl-CoA (n-C10:0CoA) + FAD <=> Trans-Dec-2-enoyl-CoA + FADH2  (cytosol)
   Genes: WP_065302223.1 or WP_065302762.1 or WP_065303705.1

32. 3-hydroxyacyl-CoA dehydrogenase (3-oxodecanoyl-CoA), EC 1.1.1.35
   (S)-3-Hydroxydecanoyl-CoA + NAD+ => 3-Oxodecanoyl-CoA + H+ + NADH  (cytosol)
   Genes: WP_014230439.1 or WP_014230768.1 or WP_065302723.1

33. Acetyl-CoA C-acyltransferase (dodecanoyl-CoA) (r), EC 2.3.1.9
   Acetyl-CoA + Dodecanoyl-CoA (n-C12:0CoA) <=> 3-Oxotetradecanoyl-CoA + CoA  (cytosol)
   Genes: WP_014232629.1 or WP_020333587.1

34. 3-hydroxyacyl-CoA dehydrogenase (3-oxotetradecanoyl-CoA), EC 1.1.1.35
   3-Oxotetradecanoyl-CoA + H+ + NADH <=> (S)-3-Hydroxytetradecanoyl-CoA + NAD+  (cytosol)
   Genes: WP_014230439.1 or WP_065302723.1

35. 3-hydroxyacyl-CoA dehydrogenase (3-oxotetradecanoyl-CoA), EC 1.1.1.35
   (S)-3-Hydroxytetradecanoyl-CoA + NAD+ => 3-Oxotetradecanoyl-CoA + H+ + NADH  (cytosol)
   Genes: WP_014230439.1 or WP_014230768.1 or WP_065302723.1

36. Acetyl-CoA C-acyltransferase (tetradecanoyl-CoA) (r), EC 2.3.1.9
   Acetyl-CoA + Tetradecanoyl-CoA (n-C14:0CoA) <=> 3-Oxohexadecanoyl-CoA + CoA  (cytosol)
   Genes: WP_014232629.1 or WP_020333587.1

37. 3-hydroxyacyl-CoA dehydrogenase (3-oxohexadecanoyl-CoA), EC 1.1.1.35
   3-Oxohexadecanoyl-CoA + H+ + NADH <=> (S)-3-Hydroxyhexadecanoyl-CoA + NAD+  (cytosol)
   Genes: WP_014230439.1 or WP_065302723.1

38. 3-hydroxyacyl-CoA dehydrogenase (3-oxohexadecanoyl-CoA), EC 1.1.1.35
   (S)-3-Hydroxyhexadecanoyl-CoA + NAD+ => 3-Oxohexadecanoyl-CoA + H+ + NADH  (cytosol)
   Genes: WP_014230439.1 or WP_014230768.1 or WP_065302723.1

39. Acetyl-CoA acyltransferase (hexadecanoyl-CoA), (r)
   3-Oxooctadecanoyl-CoA + CoA <=> Acetyl-CoA + Palmitoyl-CoA (n-C16:0CoA)  (cytosol)
   Genes: WP_014232629.1 or WP_020333587.1

40. Acetyl-CoA carboxylase, EC 6.4.1.2
   Acetyl-CoA + ATP + Bicarbonate => ADP + H+ + Malonyl-CoA + Phosphate  (cytosol)
   Genes: WP_014232608.1 or (WP_014233260.1 and WP_014233261.1 and WP_020335136.1) or (WP_014232608.1 and WP_014233260.1 and WP_014233261.1 and WP_020335136.1)

41. Malonyl-CoA-ACP transacylase, EC 2.3.1.86
   Acyl carrier protein + Malonyl-CoA <=> CoA + Malonyl-[acyl-carrier protein]  (cytosol)
   Genes: WP_020335642.1 or WP_081281033.1 or (WP_004406112.1 and WP_020335642.1)

42. Fatty acid biosynthesis (n-C12:0)
   Acetoacetyl-ACP + 14 H+ + 4 Malonyl-[acyl-carrier protein] + 10 NADPH => 4 Acyl carrier protein + 4 CO2 + Dodecanoyl-ACP (n-C12:0ACP) + 5 H2O + 10 NADP+  (cytosol)
   Genes: (WP_014231880.1 and WP_014232490.1 and WP_065297672.1) or (WP_014231880.1 and WP_014232616.1 and WP_065297672.1) or (WP_014232490.1 and WP_014232754.1 and WP_065297672.1) or (WP_014232616.1 and WP_014232754.1 and WP_065297672.1)

43. Acetyl-CoA ACP transacylase, EC 2.3.1.86
   Acyl carrier protein + Acetyl-CoA <=> Acetyl-ACP + CoA  (cytosol)
   Genes: WP_014232616.1 or WP_014234187.1 or WP_020335643.1 or (WP_004406112.1 and WP_020335643.1)

44. Beta-ketoacyl-ACP synthase, EC 2.3.1.86
   Acetyl-ACP + H+ + Malonyl-[acyl-carrier protein] => Acyl carrier protein + Acetoacetyl-ACP + CO2  (cytosol)
   Genes: WP_014232490.1 or WP_014232616.1 or WP_014234187.1

45. Fatty acid biosynthesis (n-C14:0)
   Acetoacetyl-ACP + 17 H+ + 5 Malonyl-[acyl-carrier protein] + 12 NADPH => 5 Acyl carrier protein + 5 CO2 + 6 H2O + Myristoyl-ACP (n-C14:0ACP) + 12 NADP+  (cytosol)
   Genes: WP_065302903.1 or (WP_014231880.1 and WP_014232490.1 and WP_065297672.1) or (WP_014231880.1 and WP_014232616.1 and WP_065297672.1) or (WP_014232490.1 and WP_014232754.1 and WP_065297672.1) or (WP_014232616.1 and WP_014232754.1 and WP_065297672.1)

46. Phosphatidic acid synthase (Ecoli)
   Glycerol 3-phosphate + 0.14 Cis-hexadec-9-enoyl-[acyl-carrier protein] (n-C16:1) + 0.04 Myristoyl-ACP (n-C14:0ACP) + Cis-octadec-11-enoyl-[acyl-carrier protein] (n-C18:1) + 0.72 Palmitoyl-ACP (n-C16:0ACP) + 0.1 Cis-tetradec-7-enoyl-[acyl-carrier protein] (n-C14:1) => 2 Acyl carrier protein + 0.02 Phosphatidate (E.coli)  (cytosol)
   Genes: WP_014233066.1 and WP_065302999.1

47. CDP-Diacylglycerol synthetase (Ecoli)
   CTP + H+ + 0.02 Phosphatidate (E.coli) <=> Diphosphate + 0.02 CDPdiacylglycerol (E coli)  (cytosol)
   Genes: WP_041170259.1

48. Phosphatidylserine syntase (Ecoli)
   L-Serine + 0.02 CDPdiacylglycerol (E coli) <=> CMP + H+ + 0.02 Phosphatidylserine (Ecoli)  (cytosol)
   Genes: WP_065302992.1

49. Phosphatidylserine decarboxylase (Ecoli), EC 4.1.1.65
   H+ + 0.02 Phosphatidylserine (Ecoli) => CO2 + 0.02 Phosphatidylethanolamine (ecoli)  (cytosol)
   Genes: WP_065302963.1

50. Fatty acid biosynthesis (n-C14:1)
   Acetoacetyl-ACP + 16 H+ + 5 Malonyl-[acyl-carrier protein] + 11 NADPH => 5 Acyl carrier protein + 5 CO2 + 6 H2O + 11 NADP+ + Cis-tetradec-7-enoyl-[acyl-carrier protein] (n-C14:1)  (cytosol)
   Genes: WP_014231880.1 and WP_014232616.1 and WP_014232754.1 and WP_065297672.1

51. Fatty acid biosynthesis (n-C16:0)
   Acetoacetyl-ACP + 20 H+ + 6 Malonyl-[acyl-carrier protein] + 14 NADPH => 6 Acyl carrier protein + 6 CO2 + 7 H2O + 14 NADP+ + Palmitoyl-ACP (n-C16:0ACP)  (cytosol)
   Genes: WP_065302903.1 or (WP_014231880.1 and WP_014232490.1 and WP_065297672.1) or (WP_014231880.1 and WP_014232616.1 and WP_065297672.1) or (WP_014232490.1 and WP_014232754.1 and WP_065297672.1) or (WP_014232616.1 and WP_014232754.1 and WP_065297672.1)

52. Fatty acid biosynthesis (n-C16:1)
   Acetoacetyl-ACP + 19 H+ + 6 Malonyl-[acyl-carrier protein] + 13 NADPH => 6 Acyl carrier protein + 6 CO2 + 7 H2O + Cis-hexadec-9-enoyl-[acyl-carrier protein] (n-C16:1) + 13 NADP+  (cytosol)
   Genes: WP_014231880.1 and WP_014232616.1 and WP_014232754.1 and WP_065297672.1

53. Fatty acid biosynthesis (n-C18:1)
   Acetoacetyl-ACP + 22 H+ + 7 Malonyl-[acyl-carrier protein] + 15 NADPH => 7 Acyl carrier protein + 7 CO2 + 8 H2O + 15 NADP+ + Cis-octadec-11-enoyl-[acyl-carrier protein] (n-C18:1)  (cytosol)
   Genes: WP_065302903.1 or (WP_014231880.1 and WP_014232490.1 and WP_014232616.1 and WP_014232754.1 and WP_065297672.1)

54. 3-hydroxy-myristoyl-ACP synthesis
   Dodecanoyl-ACP (n-C12:0ACP) + 2 H+ + Malonyl-[acyl-carrier protein] + NADPH => (R)-3-Hydroxytetradecanoyl-[acyl-carrier protein] + Acyl carrier protein + CO2 + NADP+  (cytosol)
   Genes: WP_014233717.1 or WP_014233785.1 or (WP_014232490.1 and WP_065297672.1) or (WP_014232616.1 and WP_065297672.1)

55. Beta-ketoacyl-ACP synthase (2), EC 2.3.1.180
   Acetyl-CoA + H+ + Malonyl-[acyl-carrier protein] => Acetoacetyl-ACP + CO2 + CoA  (cytosol)
   Genes: WP_014234187.1 or WP_020335643.1

56. Malonyl-ACP decarboxylase, EC 4.1.1.87
   H+ + Malonyl-[acyl-carrier protein] => Acetyl-ACP + CO2  (cytosol)
   Genes: WP_014232616.1 or WP_014234187.1 or (WP_065302170.1 and WP_081281000.1)

57. Acetyl-CoA C-acyltransferase (decanoyl-CoA) (r), EC 2.3.1.9
   3-Oxododecanoyl-CoA + CoA => Acetyl-CoA + Decanoyl-CoA (n-C10:0CoA)  (cytosol)
   Genes: WP_014232629.1 or WP_020333587.1

58. 3-hydroxyacyl-CoA dehydrogenase (3-oxododecanoyl-CoA), EC 1.1.1.35
   3-Oxododecanoyl-CoA + H+ + NADH <=> (S)-3-Hydroxydodecanoyl-CoA + NAD+  (cytosol)
   Genes: WP_014230439.1 or WP_065302723.1

59. 3-hydroxyacyl-CoA dehydrogenase (3-oxododecanoyl-CoA), EC 1.1.1.35
   (S)-3-Hydroxydodecanoyl-CoA + NAD+ => 3-Oxododecanoyl-CoA + H+ + NADH  (cytosol)
   Genes: WP_014230439.1 or WP_014230768.1 or WP_065302723.1

60. 3-hydroxyacyl-CoA dehydrogenase (3-oxooctadecanoyl-CoA), peroxisomal, EC 1.1.1.35
   3-Oxooctadecanoyl-CoA + H+ + NADH <=> (S)-3-Hydroxyoctadecanoyl-CoA + NAD+  (cytosol)
   Genes: WP_014230439.1 or WP_065302723.1

61. 3-hydroxyacyl-CoA dehydrogenase (3-oxooctadecanoyl-CoA), EC 1.1.1.35
   (S)-3-Hydroxyoctadecanoyl-CoA + NAD+ => 3-Oxooctadecanoyl-CoA + H+ + NADH  (cytosol)
   Genes: WP_014230439.1 or WP_014230768.1 or WP_065302723.1

Genes: WP_014232629.1, WP_020333587.1, WP_031779209.1, WP_065303378.1, WP_014232608.1, WP_014233260.1, WP_014233261.1, WP_020335136.1, WP_065302223.1, WP_065302762.1, WP_065303705.1, WP_014232616.1, WP_014234187.1, WP_020335643.1, WP_004406112.1, WP_014231880.1, WP_014232490.1, WP_065297672.1, WP_014232754.1, WP_065302903.1, WP_014230439.1, WP_014230768.1, WP_065303461.1, WP_065303704.1, WP_041170259.1, WP_065302723.1, WP_014233717.1, WP_014233785.1, WP_065303460.1, WP_065302170.1, WP_081281000.1, WP_020335642.1, WP_081281033.1, WP_014233066.1, WP_065302999.1, WP_065302963.1, WP_065302992.1

Subsystem: Membrane Lipid Metabolism